A KEGG organism pathway
Organism: Polistes canadensis (Eukaryotes > Animals > Insects > Hymenoptera)
Projected from a reference pathway through KEGG orthologs, so not all of it need apply to this organism.

## Reactions
epsilon-Caprolactone => 6-Hydroxyhexanoic acid. epsilon-Caprolactone + H2O <=> 6-Hydroxyhexanoic acid (R03751, EC 3.1.1.17). Catalysed by gluconolactonase: 106789018.
6-Hydroxyhexanoic acid => Adipate semialdehyde. 6-Hydroxyhexanoic acid + NADP+ <=> Adipate semialdehyde + NADPH + H+ (R05231, EC 1.1.1.2). Catalysed by alcohol dehydrogenase (NADP+): 106784495, 106786579.
1-Hydroxymethylnaphthalene => 1-Naphthaldehyde. 1-Hydroxymethylnaphthalene + NAD+ <=> 1-Naphthaldehyde + NADH + H+ (R06917, EC 1.1.1.1). Catalysed by S-(hydroxymethyl)glutathione dehydrogenase / alcohol dehydrogenase: Fdh (106787570).
(2-Naphthyl)methanol => 2-Naphthaldehyde. (2-Naphthyl)methanol + NAD+ <=> 2-Naphthaldehyde + NADH + H+ (R06927, EC 1.1.1.1). Catalysed by S-(hydroxymethyl)glutathione dehydrogenase / alcohol dehydrogenase: Fdh.

The pathway described above: Degradation of aromatic compounds - Polistes canadensis
KEGG pathway pcf01220
Class: Pathway map
